Pathway: Streptomycin biosynthesis - Helicobacter pylori F32
KEGG pathway heq00521
Organism: Helicobacter pylori F32 (Prokaryotes > Bacteria > Campylobacterota > Helicobacter)
Genes are placed on KEGG's reference pathway by orthology. The organism may not use every step.
Class: Metabolism > Biosynthesis of other secondary metabolites

Streptomycin is an aminocyclitol-aminoglycoside antibiotic produced by Streptomyces griseus. Streptomycin consists of aminocyclitol (streptidine), 6-deoxyhexose (streptose), and N-methyl-L-glucosamine moieties, which are formed by independent biosynthetic pathways. All of the moieties are derived from D-glucose. The streptidine moiety is synthesized via myo-inositol, which is then oxidized at C-1 and transaminated to give scyllo-inosamine. After phosphorylation, the compound is transamidinated by arginine. The same procedure is repeated at the C-3 position. The streptose moiety is made from D-glucose via a dTDP-glucose pathway. The exact biosynthetic route for the N-methyl-L-glucosamine moiety is unknown, though the biosynthetic gene cluster have been proposed.

## Reactions
- D-Glucose 1-phosphate <=> D-Glucose 6-phosphate (R08639, EC 5.4.2.2). Catalysed by phosphomannomutase / phosphoglucomutase: algC (HPF32_1205).
- D-Glucose => D-Glucose 6-phosphate. ATP + D-Glucose <=> ADP + D-Glucose 6-phosphate (R00299, EC 2.7.1.2). Catalysed by glucokinase: glk (HPF32_1039).
